1217704.0 (lanl/friendlyNets): Valine, leucine and isoleucine degradation
Organism: Acinetobacter sp. NIPH 284
7 reactions and 11 genes.
The model file names no subsystems; reactions are grouped by the subsystem or pathway that their identifiers have in BiGG, VMH, KEGG or MetaCyc, so a group may be only a fragment of its pathway.

reaction | equation | compartment | EC | gene rule | PMID
rxn02933_c0: (2S,3S)-3-hydroxy-2-methylbutanoyl-CoA:NAD+ oxidoreductase | 2-methyl-3-hydroxy-butyryl-CoA + NAD ⇌ 2-Methylacetoacetyl-CoA + NADH + H+ | cytosol | 1.1.1.178, 1.1.1.35 | ENW79323.1 or ENW80240.1 | -
rxn00676_c0: acetyl-CoA:propanoyl-CoA 2-C-acetyltransferase | Acetyl-CoA + Propionyl-CoA ⇌ CoA + 2-Methylacetoacetyl-CoA | cytosol | 2.3.1.16, 2.3.1.9 | ENW81534.1 or ENW80229.1 or ENW79324.1 or ENW80239.1 | -
rxn01575_c0: L-Isoleucine:2-oxoglutarate aminotransferase | L-Isoleucine + 2-Oxoglutarate ⇌ 3MOP + L-Glutamate | cytosol | 2.6.1.42 | ENW80303.1 | -
rxn00903_c0: L-Valine:2-oxoglutarate aminotransferase | L-Valine + 2-Oxoglutarate ⇌ L-Glutamate + 3-Methyl-2-oxobutanoate | cytosol | 2.6.1.42, 2.6.1.6 | ENW80303.1 | -
rxn00806_c0: L-Leucine:2-oxoglutarate aminotransferase | 2-Oxoglutarate + L-Leucine ⇌ 4MOP + L-Glutamate | cytosol | 2.6.1.42, 2.6.1.6, 2.6.1.67 | ENW80303.1 | -
rxn02949_c0: (S)-3-Hydroxyisobutyryl-CoA hydro-lyase | Methacrylyl-CoA + H2O ⇌ (S)-3-Hydroxyisobutyryl-CoA | cytosol | 4.2.1.17 | ENW84085.1 or ENW79323.1 or ENW83008.1 or ENW80240.1 or ENW78509.1 or ENW80475.1 | -
rxn02934_c0: (2S,3S)-3-Hydroxy-2-methylbutanoyl-CoA hydro-liase | 2-methyl-3-hydroxy-butyryl-CoA ⇌ Tiglyl-CoA + H2O | cytosol | 4.2.1.17 | ENW84085.1 or ENW79323.1 or ENW83008.1 or ENW80240.1 or ENW78509.1 or ENW80475.1 | -